Cardiolipin Biosynthesis CL(i-12:0/18:0/19:0/i-20:0) (SMP0320275)

Organism: Mus musculus
Category: Metabolite Pathway / Metabolic

Description
Cardiolipin (CL) is an important component of the inner mitochondrial membrane where it constitutes about 20% of the total lipid composition. It is essential for the optimal function of numerous enzymes that are involved in mitochondrial energy metabolism (Wikipedia). Cardiolipin biosynthesis occurs mainly in the mitochondria, but there also exists an alternative synthesis route for CDP-diacylglycerol that takes place in the endoplasmic reticulum. This second route may supplement this pathway. All membrane-localized enzymes are coloured dark green in the image. First, dihydroxyacetone phosphate (or glycerone phosphate) from glycolysis is used by the cytosolic enzyme glycerol-3-phosphate dehydrogenase [NAD(+)] to synthesize sn-glycerol 3-phosphate. Second, the mitochondrial outer membrane enzyme glycerol-3-phosphate acyltransferase esterifies an acyl-group to the sn-1 position of sn-glycerol 3-phosphate to form 1-acyl-sn-glycerol 3-phosphate (lysophosphatidic acid or LPA). Third, the enzyme 1-acyl-sn-glycerol-3-phosphate acyltransferase converts LPA into phosphatidic acid (PA or 1,2-diacyl-sn-glycerol 3-phosphate) by esterifying an acyl-group to the sn-2 position of the glycerol backbone. PA is then transferred to the inner mitochondrial membrane to continue cardiolipin synthesis. Fourth, magnesium-dependent phosphatidate cytidylyltransferase catalyzes the conversion of PA into CDP-diacylglycerol. Fifth, CDP-diacylglycerol--glycerol-3-phosphate 3-phosphatidyltransferase synthesizes phosphatidylglycerophosphate (PGP). Sixth, phosphatidylglycerophosphatase and protein-tyrosine phosphatase dephosphorylates PGP to form phosphatidylglycerol (PG). Last, cardiolipin synthase catalyzes the synthesis of cardiolipin by transferring a phosphatidyl group from a second CDP-diacylglycerol to PG. It requires a divalent metal cation cofactor.

Reactions among these elements
1. Dihydroxyacetone phosphate + NADH => Glycerol 3-phosphate + NAD; enzyme: Glycerol-3-phosphate dehydrogenase [NAD(+)], cytoplasmic (Gpd1)
2. Isododecanoyl-CoA + Glycerol 3-phosphate => Coenzyme A + LysoPA(i-12:0/0:0); enzyme: Glycerol-3-phosphate acyltransferase

Proteins
Glycerol-3-phosphate dehydrogenase [NAD(+)], cytoplasmic (Gpd1, P13707); Glycerol-3-phosphate dehydrogenase [NAD(+)], cytoplasmic (Gpd1, Q5DTS5); 1-Acyl-sn-glycerol-3-phosphate acyltransferase epsilon (Agpat5, Q9D1E8); 1-acyl-sn-glycerol-3-phosphate acyltransferase epsilon (Agpat5, Q8CGN6); Phosphatidate cytidylyltransferase 2 (Cds2, Q99L43); Phosphatidate cytidylyltransferase 2 (Cds2, Q6NSU1); CDP-diacylglycerol--glycerol-3-phosphate 3-phosphatidyltransferase, mitochondrial (Pgs1, Q8BHF7); CDP-diacylglycerol--glycerol-3-phosphate 3-phosphatidyltransferase, mitochondrial (Pgs1, Q8R4R7); Phosphatidylglycerophosphatase and protein-tyrosine phosphatase 1 (Ptpmt1, Q66GT5); Phosphatidylglycerophosphatase and protein-tyrosine phosphatase 1 (Ptpmt1, Q9D622); Glycerol-3-phosphate acyltransferase; Cardiolipin synthase

Genes in the diagram
Gpam, Crls1

Metabolites
Coenzyme A; Cytidine monophosphate; Cytidine triphosphate; Dihydroxyacetone phosphate; Glycerol 3-phosphate; Hydrogen Ion; Isododecanoyl-CoA; LysoPA(i-12:0/0:0); NAD; NADH; PG(16:0/16:0); Phosphate; Pyrophosphate; Stearoyl-CoA; Water

References
PMID 3027100, PMID 3755721, PMID 3015943, PMID 1721057, PMID 16682971, PMID 16141072